Aminobenzoate degradation in Klebsiella pneumoniae UHKPC26
Subsystem of AGORA2 Klebsiella pneumoniae UHKPC26, a genome-scale metabolic model of Klebsiella pneumoniae UHKPC26, version 2.01. It holds 9 reactions and 17 genes.
Reactions are grouped by the subsystem they have in other AGORA2 strains.

1. 4 hydroxybenzoate carboxy lyase phenol forming (4HBZCL)
   4-hydroxybenzoate + proton ⇌ Carbon dioxide + Phenol  (cytoplasm)
   Genes: HK34_RS22420

2. Aryl dialkyl phosphate hydrolase (ADAPH)
   Aryl dialkyl phosphate + Water ⇌ Dialkyl phosphate + proton + Phenol  (cytoplasm)
   Genes: HK34_RS22050 or WP_002923203.1

3. 4-Nitrophenyl phosphate phosphohydrolase (4NTPPH2), EC 3.1.3.1, 3.1.3.2, 3.1.3.41
   4-nitrophenyl phosphate(2-) + Water → proton + hydrogenphosphate + 4-Hydroxynitrobenzene, p-Nitrophenol  (cytoplasm)
   Genes: WP_002904854.1 or WP_002902516.1 or WP_002904861.1 or HK34_RS07045 or WP_004232385.1 or WP_002895889.1 or WP_004151530.1

4. ATP:anthranilate N-adenylyltransferase (AAT)
   anthranilate + ATP ⇌ N-Adenylylanthranilate + Diphosphate  (cytoplasm)
   Genes: HK34_RS11575

5. 4-aminobenzoate,NADPH:oxygen oxidoreductase (1-hydroxylating, decarboxylating) (ABZOOR)
   4-Aminobenzoate + 2 proton + Nicotinamide adenine dinucleotide phosphate - reduced + O2 → 4-Aminophenol + Carbon dioxide + Water + Nicotinamide adenine dinucleotide phosphate  (cytoplasm)
   Genes: HK34_RS22935 or WP_002887467.1

6. 4-aminobenzoate,NADH:oxygen oxidoreductase (1-hydroxylating, decarboxylating) (ABZOR)
   4-Aminobenzoate + 2 proton + Nicotinamide adenine dinucleotide - reduced + O2 → 4-Aminophenol + Carbon dioxide + Water + Nicotinamide adenine dinucleotide  (cytoplasm)
   Genes: HK34_RS22935 or WP_002887467.1

7. Acylamide aminohydrolase (BZAMAH), EC 3.5.1.4
   Benzamide + Water → benzoate + Ammonium  (cytoplasm)
   Genes: HK34_RS17225 or HK34_RS11995

8. Digallate acylhydrolase (DGLTAH)
   Digallate + Water ⇌ 2 Gallate + proton  (cytoplasm)
   Genes: WP_004151556.1

9. Dihydrophloroglucinol hydrolase (DHPGH)
   Dihydrophloroglucinol + Water ⇌ 3-Hydroxy-5-oxohexanoate + proton  (cytoplasm)
   Genes: HK34_RS19590

Genes: HK34_RS22420, WP_002904854.1, WP_002902516.1, WP_002904861.1, HK34_RS07045, WP_004232385.1, WP_002895889.1, WP_004151530.1, HK34_RS11575, HK34_RS22935, WP_002887467.1, HK34_RS22050, WP_002923203.1, HK34_RS17225, HK34_RS11995, WP_004151556.1, HK34_RS19590